Cardiolipin Biosynthesis CL(22:5(7Z,10Z,13Z,16Z,19Z)/16:0/20:5(5Z,8Z,11Z,14Z,17Z)/22:5(7Z,10Z,13Z,16Z,19Z)) (SMP0313741)

Organism: Mus musculus
Category: Metabolite Pathway / Metabolic

Summary:
Cardiolipin (CL) is an important component of the inner mitochondrial membrane where it constitutes about 20% of the total lipid composition. It is essential for the optimal function of numerous enzymes that are involved in mitochondrial energy metabolism (Wikipedia). Cardiolipin biosynthesis occurs mainly in the mitochondria, but there also exists an alternative synthesis route for CDP-diacylglycerol that takes place in the endoplasmic reticulum. This second route may supplement this pathway. All membrane-localized enzymes are coloured dark green in the image. First, dihydroxyacetone phosphate (or glycerone phosphate) from glycolysis is used by the cytosolic enzyme glycerol-3-phosphate dehydrogenase [NAD(+)] to synthesize sn-glycerol 3-phosphate. Second, the mitochondrial outer membrane enzyme glycerol-3-phosphate acyltransferase esterifies an acyl-group to the sn-1 position of sn-glycerol 3-phosphate to form 1-acyl-sn-glycerol 3-phosphate (lysophosphatidic acid or LPA). Third, the enzyme 1-acyl-sn-glycerol-3-phosphate acyltransferase converts LPA into phosphatidic acid (PA or 1,2-diacyl-sn-glycerol 3-phosphate) by esterifying an acyl-group to the sn-2 position of the glycerol backbone. PA is then transferred to the inner mitochondrial membrane to continue cardiolipin synthesis. Fourth, magnesium-dependent phosphatidate cytidylyltransferase catalyzes the conversion of PA into CDP-diacylglycerol. Fifth, CDP-diacylglycerol--glycerol-3-phosphate 3-phosphatidyltransferase synthesizes phosphatidylglycerophosphate (PGP). Sixth, phosphatidylglycerophosphatase and protein-tyrosine phosphatase dephosphorylates PGP to form phosphatidylglycerol (PG). Last, cardiolipin synthase catalyzes the synthesis of cardiolipin by transferring a phosphatidyl group from a second CDP-diacylglycerol to PG. It requires a divalent metal cation cofactor.

Reactions among these elements:
1. Cytidine triphosphate + PA(22:5(7Z,10Z,13Z,16Z,19Z)/16:0) => Pyrophosphate + CDP-DG(22:5(7Z,10Z,13Z,16Z,19Z)/16:0); enzyme: Phosphatidate cytidylyltransferase 2 (Cds2)
2. Dihydroxyacetone phosphate + NADH => Glycerol 3-phosphate + NAD; enzyme: Glycerol-3-phosphate dehydrogenase [NAD(+)], cytoplasmic (Gpd1)
3. CDP-DG(22:5(7Z,10Z,13Z,16Z,19Z)/16:0) + Glycerol 3-phosphate => PGP(22:5(7Z,10Z,13Z,16Z,19Z)/16:0) + Cytidine monophosphate; enzyme: CDP-diacylglycerol--glycerol-3-phosphate 3-phosphatidyltransferase, mitochondrial (Pgs1)
4. Clupanodonoyl-CoA + Glycerol 3-phosphate => Coenzyme A + LysoPA(22:5(7Z,10Z,13Z,16Z,19Z)/0:0); enzyme: Glycerol-3-phosphate acyltransferase (Gpam)

Proteins:
Glycerol-3-phosphate dehydrogenase [NAD(+)], cytoplasmic (Gpd1, P13707); Glycerol-3-phosphate dehydrogenase [NAD(+)], cytoplasmic (Gpd1, Q5DTS5); 1-Acyl-sn-glycerol-3-phosphate acyltransferase epsilon (Agpat5, Q9D1E8); 1-acyl-sn-glycerol-3-phosphate acyltransferase epsilon (Agpat5, Q8CGN6); Phosphatidate cytidylyltransferase 2 (Cds2, Q99L43); Phosphatidate cytidylyltransferase 2 (Cds2, Q6NSU1); CDP-diacylglycerol--glycerol-3-phosphate 3-phosphatidyltransferase, mitochondrial (Pgs1, Q8BHF7); CDP-diacylglycerol--glycerol-3-phosphate 3-phosphatidyltransferase, mitochondrial (Pgs1, Q8R4R7); Phosphatidylglycerophosphatase and protein-tyrosine phosphatase 1 (Ptpmt1, Q66GT5); Phosphatidylglycerophosphatase and protein-tyrosine phosphatase 1 (Ptpmt1, Q9D622); Glycerol-3-phosphate acyltransferase; Cardiolipin synthase

Genes in the diagram:
Gpam, Crls1

Metabolites:
CDP-DG(22:5(7Z,10Z,13Z,16Z,19Z)/16:0); Clupanodonoyl-CoA; Coenzyme A; Cytidine monophosphate; Cytidine triphosphate; Dihydroxyacetone phosphate; Glycerol 3-phosphate; Hydrogen Ion; LysoPA(22:5(7Z,10Z,13Z,16Z,19Z)/0:0); NAD; NADH; PA(22:5(7Z,10Z,13Z,16Z,19Z)/16:0); PG(16:0/16:0); PGP(22:5(7Z,10Z,13Z,16Z,19Z)/16:0); Phosphate; Pyrophosphate; Water

References:
PMID 3027100, PMID 3755721, PMID 3015943, PMID 1721057, PMID 16682971, PMID 16141072